A KEGG organism pathway
Organism: Arthrobacter koreensis (Prokaryotes > Bacteria > Actinomycetota > Arthrobacter)
Genes are placed on KEGG's reference pathway by orthology. The organism may not use every step.
Only part of this genome's gene assignments is listed here.

Reactions:
Hydrogen sulfide => L-Cysteine. O-Acetyl-L-serine + Hydrogen sulfide <=> L-Cysteine + Acetate (R00897, EC 2.5.1.47). Catalysed by cysteine synthase: cysK (N9A08_09800).

The pathway described above: Sulfur cycle - Arthrobacter koreensis
KEGG pathway ako01320
Class: Pathway map

Sulfur is one of the six most common chemical elements CHNOPS that constitute living organisms. This map shows a biogeochemical cycle of sulfur compounds and how different microorganisms are responsible for chemical transformations under different environments including atmospheric, hydrospheric and lithospheric environments. Details of chemical reactions and responsible enzymes are shown in map00920 for Sulfur metabolism. Here chemical transformations are represented by KEGG modules, including sulfur reduction from elemental sulfur to hydrogen sulfide by sulfur-reducing bacteria and archaea, sulfide oxidation from hydrogen sulfide to elemental sulfur by sulfur-oxidizing phototrophs, sulfur oxidataion from thiosulfate to sulfate by sulfur-oxidizing chemotrophs, dissimilatory sulfate reduction by sulfate-reducing bacteria and archaea, and assimilatory sulfate reduction by both prokaryotes and eukaryotes excluding animals.

Modules complete in this genome:
Cysteine biosynthesis, serine => cysteine (M00021)
